Steroid degradation in Dehalococcoides ethenogenes (strain 195)
Subsystem of Path2Models BMID000000141418, a genome-scale metabolic model of Dehalococcoides ethenogenes (strain 195). It holds 6 reactions.
The model assigns no subsystems; reactions are grouped by the KEGG pathway of their KEGG reaction, so a group may be only a fragment of its pathway. Arrows are two-way because the pipeline did not curate directions.

reaction | equation | compartment | EC | gene rule | PMID
MNXR61251_i: 4,5:9,10-diseco-3-hydroxy-5,9,17-trioxoandrosta-1(10),2-diene-4-oate hydrolase ( (2Z,4Z)-2-hydroxyhexa-2,4-dienoate-forming) | H2O + 3-Hydroxy-5,9,17-trioxo-4,5:9,10-disecoandrosta-1(10),2-dien-4-oate ⇌ H(+) + 2-Hydroxy-cis-hex-2,4-dienoate + 9,17-dioxo-1,2,3,4,10,19-hexanorandrostan-5-oate | intracellular | 3.7.1.17 | - | -
MNXR56775_i: 3,4-Dihydroxy-9,10-secoandrosta-1,3,5(10)-triene-9,17-dione:oxygen 4,5-oxidoreductase (decyclizing) | H(+) + 3-Hydroxy-5,9,17-trioxo-4,5:9,10-disecoandrosta-1(10),2-dien-4-oate ⇌ 3,4-dihydroxy-9,10-secoandrosta-1,3,5(10)-triene-9,17-dione + dioxygen | intracellular | 1.13.11.25 | - | -
MNXR61233_i: 3-hydroxy-9,10-secoandrosta-1,3,5(10)-triene-9,17-dione,FMNH2:oxygen oxidoreductase | H(+) + H2O + 3,4-dihydroxy-9,10-secoandrosta-1,3,5(10)-triene-9,17-dione + flavin mononucleotide ⇌ FMNH2 + dioxygen + 3-hydroxy-9,10-secoandrosta-1,3,5(10)-triene-9,17-dione | intracellular | 1.14.14.12 | - | -
MNXR19078_i: R09885 | 3-hydroxy-9,10-secoandrosta-1,3,5(10)-triene-9,17-dione ⇌ 9alpha-hydroxyandrosta-1,4-diene-3,17-dione | intracellular | - | - | -
MNXR19062_i: androsta-1,4-diene-3,17-dione,NADH:oxygen oxidoreductase (9alpha-hydroxylating) | H2O + 9alpha-hydroxyandrosta-1,4-diene-3,17-dione + NAD(+) ⇌ H(+) + NADH(2-) + androsta-1,4-diene-3,17-dione + dioxygen | intracellular | 1.14.13.142 | - | -
MNXR58216_i: androstenedione:acceptor Delta1-oxidoreductase | androstenedione + an oxidized electron acceptor ⇌ AH2 + androsta-1,4-diene-3,17-dione | intracellular | 1.3.99.4 | - | -